Path2Models BMID000000141550: Biosynthesis of unsaturated fatty acids
Organism: Carboxydothermus hydrogenoformans (strain Z-2901 / DSM 6008)
7 reactions and 10 genes.
The model assigns no subsystems; reactions are grouped by the KEGG pathway of their KEGG reaction, so a group may be only a fragment of its pathway. Arrows are two-way because the pipeline did not curate directions.

1. R07764 (MNXR148_i), EC 4.2.1.134
   H2O + (2E)-Octadecenoyl-[acp] <=> 3-Hydroxyoctadecanoyl-[acp]  (intracellular)
   Genes: CHY_2589

2. R07763 (MNXR192_i), EC 1.1.1.100
   H(+) + 3-Oxostearoyl-[acp] + NADPH <=> 3-Hydroxyoctadecanoyl-[acp] + NADP(+)  (intracellular)
   Genes: CHY_1447

3. R07759 (MNXR60504_i), EC 1.1.1.-, 1.1.1.211, 1.1.1.330
   H(+) + 3-oxooctadecanoyl-CoA(4-) + NADPH <=> 3-hydroxyoctadecanoyl-CoA(4-) + NADP(+)  (intracellular)
   Genes: CHY_1447

4. R07760 (MNXR55317_i), EC 4.2.1.-, 4.2.1.134, 4.2.1.17, 4.2.1.74
   H2O + trans-2-octadecenoyl-CoA(4-) <=> 3-hydroxyoctadecanoyl-CoA(4-)  (intracellular)

5. R07762 (MNXR36453_i), EC 2.3.1.179, 2.3.1.199, 2.3.1.41
   CO(2) + 3-Oxostearoyl-[acp] + holo-[acyl-carrier protein] <=> carboxyacetyl-[acyl-carrier protein] + palmitoyl-[acyl-carrier protein]  (intracellular)
   Genes: CHY_1445

6. R07765 (MNXR1839_i), EC 1.3.1.93
   H(+) + NADH(2-) + (2E)-Octadecenoyl-[acp] <=> Octadecanoyl-[acyl-carrier protein] + NAD(+)  (intracellular)
   Genes: CHY_1449

7. Palmitoyl-CoA hydrolase (MNXR1988_i), EC 3.1.2.2, 3.1.2.22
   H2O + palmitoyl-CoA <=> H(+) + palmitate + CoA  (intracellular)
   Genes: CHY_0437 or CHY_0845 or CHY_1613 or CHY_1731 or CHY_1735 or CHY_2411